Glutathione Metabolism in Mus musculus
Subsystem of iMM1415 (pascalaldo/bigg_models_data), a genome-scale metabolic model of Mus musculus. It holds 11 reactions and 16 genes.

- Cys Gly C5H10N2O3S + H2O → L-Cysteine + Glycine in the cytosol. Alanyl aminopeptidase (cys-gly) (EC 3.4.11.1, 3.4.11.2, 3.4.11.23), encoded by Anpep.
- L-Cysteine + ATP C10H12N5O13P3 + L-Glutamate → H+ + Phosphate + Gamma-L-Glutamyl-L-cysteine + ADP C10H12N5O10P2 in the cytosol. Gamma-glutamylcysteine synthetase (EC 6.3.2.2), encoded by (Gclc) and (Gclm).
- Glycine + ATP C10H12N5O13P3 + Gamma-L-Glutamyl-L-cysteine → Reduced glutathione + H+ + ADP C10H12N5O10P2 + Phosphate in the cytosol. Glutathione synthetase (EC 6.3.2.3), encoded by Gss.
- Hydrogen peroxide + 2 Reduced glutathione ⇌ 2 H2O + Oxidized glutathione in the cytosol. GTHP, encoded by (Prdx2) or (Prdx1) or (Gpx2) or (Gpx1) or (Prdx1) or (Gpx1) or (Prdx1) or (Prdx2) or (Gpx4) or (Prdx2).
- H2O [cytosol] + ATP C10H12N5O13P3 [cytosol] + Reduced glutathione [cytosol] ⇌ Reduced glutathione [mitochondrion] + ADP C10H12N5O10P2 [cytosol] + Phosphate [cytosol] + H+ [cytosol]. Glutathione transport into mitochondria, no gene assigned.
- 2 Reduced glutathione + Hydrogen peroxide ⇌ Oxidized glutathione + 2 H2O in the mitochondrion. Glutathione peroxidase  mitochondria (EC 1.11.1.9), encoded by (Prdx3) or (Prdx3) or (Gpx4).
- L-Alanine [cytosol] + Reduced glutathione [cytosol] → 5 L Glutamyl L alanine C8H13N2O5 [extracellular] + Cys Gly C5H10N2O3S [extracellular]. G-glutamyltransferase (e), encoded by (2679) or (Ggt1) or (Ggt1) or (Ggt1).
- H2O + Cys Gly C5H10N2O3S → Glycine + L-Cysteine in the extracellular. Alanyl aminopeptidase (cys-gly) (e) (EC 3.4.11.1, 3.4.11.2, 3.4.11.23), encoded by Anpep.
- 5 L Glutamyl L alanine C8H13N2O5 [extracellular] → 5-Oxoproline [cytosol] + L-Alanine [cytosol]. Gamma-glutamylcyclotransferase, encoded by 2655.
- 2 H2O + ATP C10H12N5O13P3 + 5-Oxoproline → ADP C10H12N5O10P2 + L-Glutamate + Phosphate + H+ in the cytosol. OPAHir, encoded by Oplah.
- 2 Reduced glutathione + Hydrogen peroxide ⇌ Oxidized glutathione + 2 H2O in the extracellular. Glutathione peroxidase (EC 1.11.1.9), encoded by (Gpx3) or (Gpx6).

Genes: Anpep, 2655, Gclc, Gclm, Prdx2, Prdx1, Gpx2, Gpx1, Gpx4, Gpx3, Gpx6, Prdx3, Gss, 2679, Ggt1, Oplah